One subsystem of KBase model GCF_000253015.1, a genome-scale metabolic model of Bartonella clarridgeiae 73: 18 reactions and 8 genes.
The model file names no subsystems; reactions are grouped by the subsystem or pathway that their identifiers have in BiGG, VMH, KEGG or MetaCyc, so a group may be only a fragment of its pathway.

reaction | equation | compartment | EC | gene rule | PMID
phosphoenolpyruvate:D-arabinose-5-phosphate C-(1-carboxyvinyl)transferase (phosphate-hydrolysing, 2-carboxy-2-oxoethyl-forming) | H2O + Phosphoenolpyruvate + D-Arabinose5-phosphate -> Phosphate + 3-Deoxy-D-manno-octulosonate8-phosphate | cytosol | 2.5.1.55, 4.1.2.16 | BARCL_RS02635 | -
3-Deoxy-D-manno-octulosonate-8-phosphate 8-phosphohydrolase | H2O + 3-Deoxy-D-manno-octulosonate8-phosphate -> Phosphate + KDO | cytosol | 3.1.3.45 | - | -
CTP:3-deoxy-D-manno-octulosonate cytidylyltransferase | CTP + KDO -> PPi + H+ + CMP-KDO | cytosol | 2.7.7.38 | BARCL_RS00795 | -
CMP-3-deoxy-D-manno-oct-2-ulosonate:lipid IVA 3-deoxy-D-manno-oct-2-ulosonate transferase | CMP-KDO + Lipid IV(A) -> CMP + H+ + KDO-lipid IV(A) | cytosol | 2.4.99.12 | - | -
CMP-3-deoxy-D-manno-oct-2-ulosonate:(KDO)-lipid IVA 3-deoxy-D-manno-oct-2-ulosonate transferase | CMP-KDO + KDO-lipid IV(A) -> CMP + H+ + kdo2-lipid iva | cytosol | 2.4.99.13 | - | -
Endotoxin Synthesis (lauroyl transferase) | kdo2-lipid iva + Dodecanoyl-ACP -> Lauroyl-KDO2-lipid IV(A) + ACP | cytosol | 2.3.1.-, 2.3.1.241 | BARCL_RS03870 | -
Endotoxin Synthesis (myristoyl transferase) | Lauroyl-KDO2-lipid IV(A) + Myristoyl-ACP -> kdo2-lipid a + ACP | cytosol | 2.3.1.- | - | -
(R)-3-Hydroxytetradecanoly-[acyl-carrier-protein]:UDP-N-acetyl-glucosamine 3-O-(3-hydroxytetradecanoyl)transferase | UDP-N-acetylglucosamine + H+ + HMA -> UDP-3-O-(beta-hydroxymyristoyl)-N-acetylglucosamine + ACP | cytosol | 2.3.1.129 | BARCL_RS04020 | -
UDP-3-O-[(3R)-3-hydroxymyristoyl]-N-acetylglucosamine amidohydrolase | H2O + UDP-3-O-(beta-hydroxymyristoyl)-N-acetylglucosamine <-> Acetate + UDP-3-O-(beta-hydroxymyristoyl)-D-glucosamine | cytosol | 3.5.1.108 | BARCL_RS04590 | -
(3R)-3-hydroxymyristoyl-[acyl-carrier protein]:UDP-3-O-[(3R)-3-hydroxymyristoyl]-alpha-D-glucosamine N-acetyltransferase | UDP-3-O-(beta-hydroxymyristoyl)-D-glucosamine + HMA -> UDP-2,3-bis(3-hydroxytetradecanoyl)glucosamine + ACP | cytosol | 2.3.1.191 | BARCL_RS04030 | -
UDP-2,3-bis(3-hydroxytetradecanoyl)glucosamine:2,3-bis-(3-hydroxytetradecanoyl)-alpha-D-glucosaminyl-1-phosphate 2,3-bis(3-hydroxytetradecanoyl)-glucosaminyltransferase | UDP-2,3-bis(3-hydroxytetradecanoyl)glucosamine + Lipid X <-> UDP + Lipid A disaccharide | cytosol | 2.4.1.182 | BARCL_RS04010 | -
ATP:2,3,2',3'-tetrakis(3-hydroxytetradecanoyl)-D-glucosaminyl-beta-D-1,6-glucosaminyl-alpha-phosphate 4-O'-phosphotransferase | ATP + Lipid A disaccharide <-> ADP + H+ + Lipid IV(A) | cytosol | 2.7.1.130 | BARCL_RS00955 | -
UDP-2,3-bis[(3R)-3-hydroxymyristoyl]-alpha-D-glucosamine 2,3-bis[(3R)-3-hydroxymyristoyl]-beta-D-glucosaminyl 1-phosphate phosphohydrolase | H2O + UDP-2,3-bis(3-hydroxytetradecanoyl)glucosamine -> 2 H+ + UMP + Lipid X | cytosol | 3.6.1.54 | - | -
D-glycero-beta-D-manno-heptose-7-phosphate aldose-ketose-isomerase | Sedoheptulose7-phosphate -> D-Glycero-D-manno-heptose7-phosphate | cytosol | 5.3.1.28 | - | -
ATP:D-glycero-beta-D-manno-heptose 7-phosphate 1-phosphotransferase | ATP + D-Glycero-D-manno-heptose7-phosphate -> ADP + H+ + D-Glycero-D-manno-heptose1-7-bisphosphate | cytosol | 2.7.1.167 | - | -
D-glycero-beta-D-manno-heptose 1,7-bisphosphate 7-phosphohydrolase | H2O + D-Glycero-D-manno-heptose1-7-bisphosphate -> Phosphate + D-Glycero-D-manno-heptose1-phosphate | cytosol | 3.1.3.82 | - | -
ATP:D-glycero-beta-D-manno-heptose 1-phosphate adenylyltransferase | ATP + D-Glycero-D-manno-heptose1-phosphate -> PPi + ADP-D-glycero-D-manno-heptose | cytosol | 2.7.7.70 | - | -
ADP-D-glycero-D-manno-heptose 6-epimerase | ADP-D-glycero-D-manno-heptose -> ADP-L-glycero-D-manno-heptose | cytosol | 5.1.3.20 | - | -

Genes: BARCL_RS00955, BARCL_RS02635, BARCL_RS04010, BARCL_RS04030, BARCL_RS04590, BARCL_RS00795, BARCL_RS03870, BARCL_RS04020

Subsystem: Lipopolysaccharide biosynthesis